C_comes_ATCC27758 (cumbof/muODE): pyruvate fermentation to propanoate I
Organism: an organism or community that the file does not name
8 reactions and 3 genes.

reaction | equation | compartment | EC | gene rule | PMID
rxn00678_c0: (S)-2-Methyl-3-oxopropanoyl-CoA:pyruvate carboxyltransferase | Pyruvate + D-methylmalonyl-CoA <=> Oxaloacetate + Propionyl-CoA | cytosol | 2.1.3.1 | NZ_DS499551_1_153 or NZ_DS499551_1_155 | -
rxn08527_c0: fumarate reductase | Fumarate + Menaquinol 8 => Succinate + Menaquinone 8 | cytosol | 1.3.5.1 | NZ_DS499514_1_14 | -
rxn09272_c0: fumarate reductase complex (i.e. FRD, involved in anaerobic respiration, repressed in aerobic respiration) | Succinate + Ubiquinone-8 => Fumarate + Ubiquinol-8 | cytosol | 1.3.5.1 | NZ_DS499514_1_14 | -
rxn08528_c0: fumarate reductase | Fumarate + 2-Demethylmenaquinol 8 => Succinate + 2-Demethylmenaquinone 8 | cytosol | 1.3.5.1 | NZ_DS499514_1_14 | -
rxn09417_c0: Succinic dehydrogenase | Succinate + Ubiquinone-6 => Fumarate + Ubiquinol-6 | cytosol | 1.3.5.1 | NZ_DS499514_1_14 | -
rxn10619_c0: fumarate reductase | Fumarate + Menaquinol6 => Succinate + Menaquinone6 | cytosol | 1.3.5.1 | NZ_DS499514_1_14 | -
rxn13706_c0: succinate dehydrogenase (menaquinol 7:0 proton) | Fumarate [cytosol] + mql7 [extracellular space] <=> Succinate [cytosol] + Menaquinone 7 [extracellular space] | several | 1.3.5.1 | NZ_DS499514_1_14 | -
rxn13707_c0: succinate dehydrogenase (methylmenaquinol 7: 0proton) | Fumarate [cytosol] + methymenaquinol 7 [extracellular space] => Succinate [cytosol] + methylmenaquinone 7 [extracellular space] | several | 1.3.5.1 | NZ_DS499514_1_14 | -

Genes: NZ_DS499551_1_153, NZ_DS499551_1_155, NZ_DS499514_1_14